Lactobacillus rhamnosus strain Lrh26 (Tjmoutinho/Lactobacillus): Terpenoid backbone biosynthesis
Organism: Lacticaseibacillus rhamnosus
9 reactions and 10 genes.
The model file names no subsystems; reactions are grouped by the subsystem or pathway that their identifiers have in BiGG, VMH, KEGG or MetaCyc, so a group may be only a fragment of its pathway.

- ATP + Mevalonic acid ⇌ ADP + H+ + 5-phosphomevalonate in the cytosol. ATP:(R)-mevalonate 5-phosphotransferase (EC 2.7.1.36), encoded by 47715_._142_._peg_._2823.
- ATP + H+ + 5-phosphomevalonate ⇌ ADP + 5-diphosphomevalonate in the cytosol. ATP:(R)-5-phosphomevalonate phosphotransferase (EC 2.7.4.2), encoded by 47715_._142_._peg_._1713.
- ATP + 5-diphosphomevalonate → ADP + Phosphate + CO2 + Isopentenyldiphosphate in the cytosol. ATP:(R)-5-diphosphomevalonate carboxy-lyase (adding ATP; isopentenyl-diphosphate-forming) (EC 4.1.1.33), encoded by 47715_._142_._peg_._2822.
- Isopentenyldiphosphate + Farnesyldiphosphate → PPi + H+ + Geranylgeranyl diphosphate in the cytosol. trans,trans-Farnesyl-diphosphate:isopentenyl-diphosphate farnesyltranstransferase (EC 2.5.1.29), encoded by (47715_._142_._peg_._1296 or 47715_._142_._peg_._775) or 47715_._142_._peg_._1295.
- Isopentenyldiphosphate ⇌ DMAPP in the cytosol. Isopentenyl-diphosphate delta3-delta2-isomerase (EC 5.3.3.2), encoded by 47715_._142_._peg_._2821.
- Isopentenyldiphosphate + DMAPP → PPi + H+ + Geranyldiphosphate in the cytosol. Dimethylallyl-diphosphate:isopentenyl-diphosphate (EC 2.5.1.1), encoded by 47715_._142_._peg_._1006.
- Isopentenyldiphosphate + Geranyldiphosphate → PPi + H+ + Farnesyldiphosphate in the cytosol. Geranyl-diphosphate:isopentenyl-diphosphate geranyltrans-transferase (EC 2.5.1.10), encoded by 47715_._142_._peg_._1006 or 47715_._142_._peg_._1006.
- 8 Isopentenyldiphosphate + Farnesyldiphosphate ⇌ 8 PPi + 8 H+ + Bactoprenyl diphosphate in the cytosol. Undecaprenyl diphosphate synthase (EC 2.5.1.31), encoded by 47715_._142_._peg_._1067.
- 2 NAD + CoA + Mevalonic acid ⇌ 2 NADH + 2 H+ + HMG-CoA in the cytosol. (R)-Mevalonate:NAD+ oxidoreductase (CoA-acetylating) (EC 1.1.1.88), encoded by 47715_._142_._peg_._2379.